CHONDROITIN SYNTHESIS in an organism or community that the file does not name
Subsystem of AUG25_reduced_model_CF_ZeLa_P4_Bio148 (LewisLabUCSD/iCHO3K), a genome-scale metabolic model of an organism or community that the file does not name. It holds 41 reactions and 39 genes.

- udpgalactose + xyl-l-ser (protein) → H+ + udp c9h11n2o12p2 + gal-xyl-l-ser (protein) in the Golgi apparatus. UDP-D-galactose:D-xylose galactosyltransferase, Golgi apparatus, encoded by B4galt7.
- udpgalactose + gal-xyl-l-ser (protein) → H+ + udp c9h11n2o12p2 + (gal)2-xyl-l-ser (protein) in the Golgi apparatus. UDP-D-galactose:galactosylxylose galactosyltransferase, Golgi apparatus (EC 2.4.1.134), encoded by B3galt6.
- udp-d-glucuronate + (gal)2-xyl-l-ser (protein) → H+ + udp c9h11n2o12p2 + chondroitin sulfate/heparan sulfate linkage region (glca-(gal)2-xyl-l-ser (protein)) in the Golgi apparatus. UDP-D-glucuronate:galactosylgalactosylxylose glucuronosyltransferase, Golgi apparatus, encoded by B3gat1 or B3gat3 or B3gat2.
- udp-n-acetyl-d-galactosamine + chondroitin sulfate/heparan sulfate linkage region (glca-(gal)2-xyl-l-ser (protein)) → H+ + udp c9h11n2o12p2 + chondroitin sulfate precursor (galnac-glca-(gal)2-xyl-l-ser (protein)) in the Golgi apparatus. UDPGal-chondroitin acetylgalactosaminyltransferase I, Golgi, encoded by Csgalnact1 or Csgalnact2.
- 2 3'-phosphoadenosine 5'-phosphosulfate; (2r,3s,4r,5r)-5-(6-amino-9h-purin-9-yl)-4-hydroxy-2-({[(sulfonatooxy)phosphinato]oxy}methyl)oxolan-3-yl phosphate + chondroitin sulfate precursor (galnac-glca-(gal)2-xyl-l-ser (protein)) → 2 H+ + 2 adenosine 3',5'-bismonophosphate + chondroitin sulfate a (galnac4s-glca), b (idoa2s-galnac4s), and e (galnac4,6dis-glca), precursor 1 in the Golgi apparatus. chondroitin 4-sulfotransferase, Golgi apparatus, encoded by Chst12 or Chst14 or Chst13 or Chst11.
- udp-d-glucuronate + chondroitin sulfate a (galnac4s-glca), b (idoa2s-galnac4s), and e (galnac4,6dis-glca), precursor 1 → H+ + udp c9h11n2o12p2 + chondroitin sulfate a (galnac4s-glca) and b (idoa2s-galnac4s), precursor 2 in the Golgi apparatus. chondroitin glucuronyltransferase II, Golgi apparatus, encoded by (Chsy1 and Chpf) or (Chsy3 and Chpf) or (Chsy1 and Chpf2) or (Chsy3 and Chpf2).
- udp-n-acetyl-d-glucosamine + chondroitin sulfate a (galnac4s-glca) and b (idoa2s-galnac4s), precursor 2 → H+ + udp c9h11n2o12p2 + chondroitin sulfate a (galnac4s-glca) and b (idoa2s-galnac4s), precursor 3 in the Golgi apparatus. uridine diphosphoacetylgalactosamine-chondroitin acetylgalactosaminyltransferase II, Golgi, encoded by (Chsy1 and Chpf) or (Chsy3 and Chpf) or Csgalnact2 or Csgalnact1.
- 3'-phosphoadenosine 5'-phosphosulfate; (2r,3s,4r,5r)-5-(6-amino-9h-purin-9-yl)-4-hydroxy-2-({[(sulfonatooxy)phosphinato]oxy}methyl)oxolan-3-yl phosphate + chondroitin sulfate a (galnac4s-glca) and b (idoa2s-galnac4s), precursor 3 → H+ + adenosine 3',5'-bismonophosphate + chondroitin sulfate a (galnac4s-glca) proteoglycan in the Golgi apparatus. chondroitin 4-sulfotransferase, Golgi apparatus, encoded by Chst12 or Chst14 or Chst13 or Chst11.
- 2 3'-phosphoadenosine 5'-phosphosulfate; (2r,3s,4r,5r)-5-(6-amino-9h-purin-9-yl)-4-hydroxy-2-({[(sulfonatooxy)phosphinato]oxy}methyl)oxolan-3-yl phosphate + chondroitin sulfate precursor (galnac-glca-(gal)2-xyl-l-ser (protein)) → 2 H+ + 2 adenosine 3',5'-bismonophosphate + chondroitin sulfate c (galnac6s-glca) and d (glcnac6s-glca2s), precursor 1 in the Golgi apparatus. chondroitin 6-sulfotransferase, Golgi apparatus, encoded by Hs6st3 or Hs6st1 or Hs6st2.
- udp-d-glucuronate + chondroitin sulfate c (galnac6s-glca) and d (glcnac6s-glca2s), precursor 1 → H+ + udp c9h11n2o12p2 + chondroitin sulfate c (galnac6s-glca), precursor 2 in the Golgi apparatus. chondroitin glucuronyltransferase II, Golgi apparatus, encoded by (Chsy1 and Chpf) or (Chsy3 and Chpf) or (Chsy1 and Chpf2) or (Chsy3 and Chpf2).
- udp-n-acetyl-d-glucosamine + chondroitin sulfate c (galnac6s-glca), precursor 2 → H+ + udp c9h11n2o12p2 + chondroitin sulfate c (galnac6s-glca), precursor 3 in the Golgi apparatus. uridine diphosphoacetylgalactosamine-chondroitin acetylgalactosaminyltransferase II, Golgi, encoded by (Chsy1 and Chpf) or (Chsy3 and Chpf) or Csgalnact2 or Csgalnact1.
- 3'-phosphoadenosine 5'-phosphosulfate; (2r,3s,4r,5r)-5-(6-amino-9h-purin-9-yl)-4-hydroxy-2-({[(sulfonatooxy)phosphinato]oxy}methyl)oxolan-3-yl phosphate + chondroitin sulfate c (galnac6s-glca), precursor 3 → H+ + adenosine 3',5'-bismonophosphate + chondroitin sulfate c (galnac6s-glca) proteoglycan in the Golgi apparatus. chondroitin 6-sulfotransferase, Golgi apparatus, encoded by Hs6st3 or Hs6st1 or Hs6st2.
- 3'-phosphoadenosine 5'-phosphosulfate; (2r,3s,4r,5r)-5-(6-amino-9h-purin-9-yl)-4-hydroxy-2-({[(sulfonatooxy)phosphinato]oxy}methyl)oxolan-3-yl phosphate + chondroitin sulfate c (galnac6s-glca) and d (glcnac6s-glca2s), precursor 1 → H+ + adenosine 3',5'-bismonophosphate + chondroitin sulfate d (glcnac6s-glca2s) precursor 2 in the Golgi apparatus. chondroitin 2-sulfotransferase, Golgi, encoded by Ust.
- udp-d-glucuronate + chondroitin sulfate d (glcnac6s-glca2s) precursor 2 → H+ + udp c9h11n2o12p2 + chondroitin sulfate d (glcnac6s-glca2s), precursor 3 in the Golgi apparatus. chondroitin glucuronyltransferase II, Golgi apparatus, encoded by (Chsy1 and Chpf) or (Chsy3 and Chpf) or (Chsy1 and Chpf2) or (Chsy3 and Chpf2).
- udp-n-acetyl-d-glucosamine + chondroitin sulfate d (glcnac6s-glca2s), precursor 3 → H+ + udp c9h11n2o12p2 + chondroitin sulfate d (glcnac6s-glca2s), precursor 4 in the Golgi apparatus. uridine diphosphoacetylgalactosamine-chondroitin acetylgalactosaminyltransferase II, Golgi, encoded by (Chsy1 and Chpf) or (Chsy3 and Chpf) or Csgalnact2 or Csgalnact1.
- 3'-phosphoadenosine 5'-phosphosulfate; (2r,3s,4r,5r)-5-(6-amino-9h-purin-9-yl)-4-hydroxy-2-({[(sulfonatooxy)phosphinato]oxy}methyl)oxolan-3-yl phosphate + chondroitin sulfate d (glcnac6s-glca2s), precursor 4 → H+ + adenosine 3',5'-bismonophosphate + chondroitin sulfate d (glcnac6s-glca2s), precursor 5 in the Golgi apparatus. chondroitin 6-sulfotransferase, Golgi apparatus, encoded by Hs6st3 or Hs6st1 or Hs6st2.
- 3'-phosphoadenosine 5'-phosphosulfate; (2r,3s,4r,5r)-5-(6-amino-9h-purin-9-yl)-4-hydroxy-2-({[(sulfonatooxy)phosphinato]oxy}methyl)oxolan-3-yl phosphate + chondroitin sulfate d (glcnac6s-glca2s), precursor 5 → H+ + adenosine 3',5'-bismonophosphate + chondroitin sulfate d (glcnac6s-glca2s) proteoglycan in the Golgi apparatus. chondroitin 2-sulfotransferase, Golgi, encoded by Ust.
- 2 3'-phosphoadenosine 5'-phosphosulfate; (2r,3s,4r,5r)-5-(6-amino-9h-purin-9-yl)-4-hydroxy-2-({[(sulfonatooxy)phosphinato]oxy}methyl)oxolan-3-yl phosphate + chondroitin sulfate c (galnac6s-glca) and d (glcnac6s-glca2s), precursor 1 → 2 H+ + 2 adenosine 3',5'-bismonophosphate + chondroitin sulfate e (galnac4,6dis-glca), precursor 2 in the Golgi apparatus. chondroitin 4-sulfotransferase, Golgi apparatus, no gene assigned.
- udp-d-glucuronate + chondroitin sulfate e (galnac4,6dis-glca), precursor 2 → H+ + udp c9h11n2o12p2 + chondroitin sulfate e (galnac4,6dis-glca), precursor 3 in the Golgi apparatus. chondroitin glucuronyltransferase II, Golgi apparatus, encoded by (Chsy1 and Chpf) or (Chsy3 and Chpf) or (Chsy1 and Chpf2) or (Chsy3 and Chpf2).
- udp-n-acetyl-d-glucosamine + chondroitin sulfate e (galnac4,6dis-glca), precursor 3 → H+ + udp c9h11n2o12p2 + chondroitin sulfate e (galnac4,6dis-glca), precursor 4 in the Golgi apparatus. uridine diphosphoacetylgalactosamine-chondroitin acetylgalactosaminyltransferase II, Golgi, encoded by (Chsy1 and Chpf) or (Chsy3 and Chpf) or Csgalnact2 or Csgalnact1.
- 3'-phosphoadenosine 5'-phosphosulfate; (2r,3s,4r,5r)-5-(6-amino-9h-purin-9-yl)-4-hydroxy-2-({[(sulfonatooxy)phosphinato]oxy}methyl)oxolan-3-yl phosphate + chondroitin sulfate e (galnac4,6dis-glca), precursor 4 → H+ + adenosine 3',5'-bismonophosphate + chondroitin sulfate e (galnac4,6dis-glca), precursor 5a in the Golgi apparatus. chondroitin 4-sulfotransferase, Golgi apparatus, encoded by Chst12 or Chst14 or Chst13 or Chst11.
- 3'-phosphoadenosine 5'-phosphosulfate; (2r,3s,4r,5r)-5-(6-amino-9h-purin-9-yl)-4-hydroxy-2-({[(sulfonatooxy)phosphinato]oxy}methyl)oxolan-3-yl phosphate + chondroitin sulfate e (galnac4,6dis-glca), precursor 5a → H+ + adenosine 3',5'-bismonophosphate + chondroitin sulfate e (galnac4,6dis-glca) proteoglycan in the Golgi apparatus. chondroitin 6-sulfotransferase, Golgi apparatus, encoded by Chst7.
- 3'-phosphoadenosine 5'-phosphosulfate; (2r,3s,4r,5r)-5-(6-amino-9h-purin-9-yl)-4-hydroxy-2-({[(sulfonatooxy)phosphinato]oxy}methyl)oxolan-3-yl phosphate + chondroitin sulfate e (galnac4,6dis-glca), precursor 4 → H+ + adenosine 3',5'-bismonophosphate + chondroitin sulfate e (galnac4,6dis-glca), precursor 5b in the Golgi apparatus. chondroitin 6-sulfotransferase, Golgi apparatus, encoded by Hs6st3 or Hs6st1 or Hs6st2.
- 3'-phosphoadenosine 5'-phosphosulfate; (2r,3s,4r,5r)-5-(6-amino-9h-purin-9-yl)-4-hydroxy-2-({[(sulfonatooxy)phosphinato]oxy}methyl)oxolan-3-yl phosphate + chondroitin sulfate e (galnac4,6dis-glca), precursor 5b → H+ + adenosine 3',5'-bismonophosphate + chondroitin sulfate e (galnac4,6dis-glca) proteoglycan in the Golgi apparatus. chondroitin 4-sulfotransferase, Golgi apparatus, no gene assigned.
- udp-n-acetyl-d-glucosamine + chondroitin sulfate/heparan sulfate linkage region (glca-(gal)2-xyl-l-ser (protein)) → H+ + udp c9h11n2o12p2 + heparan sulfate, precursor 1 in the Golgi apparatus. alpha-N-acetylglucosaminyltransferase I, Golgi apparatus, encoded by Extl3 or Extl2.
- udp-d-glucuronate + heparan sulfate, precursor 1 → H+ + udp c9h11n2o12p2 + heparan sulfate, precursor 2 in the Golgi apparatus. heparan glucuronyltransferase II, encoded by Ext1 and Ext2.
- udp-n-acetyl-d-glucosamine + heparan sulfate, precursor 2 → H+ + udp c9h11n2o12p2 + heparan sulfate, precursor 3 in the Golgi apparatus. Alpha-N-acetylglucosaminyltransferase II, encoded by (Extl3 or Extl1 or Ext1) and Ext2.
- udp-d-glucuronate + heparan sulfate, precursor 3 → H+ + udp c9h11n2o12p2 + heparan sulfate, precursor 4 in the Golgi apparatus. heparan glucuronyltransferase II, encoded by Ext1 and Ext2.
- udp-n-acetyl-d-glucosamine + heparan sulfate, precursor 4 → H+ + udp c9h11n2o12p2 + heparan sulfate, precursor 5 in the Golgi apparatus. alpha-N-acetylglucosaminyltransferase II, encoded by (Extl3 or Extl1 or Ext1) and Ext2.
- udp-d-glucuronate + heparan sulfate, precursor 5 → H+ + udp c9h11n2o12p2 + heparan sulfate, precursor 6 in the Golgi apparatus. heparan glucuronyltransferase II, encoded by Ext1 and Ext2.
- udp-n-acetyl-d-glucosamine + heparan sulfate, precursor 6 → H+ + udp c9h11n2o12p2 + heparan sulfate, precursor 7 in the Golgi apparatus. alpha-N-acetylglucosaminyltransferase II, encoded by (Extl3 or Extl1 or Ext1) and Ext2.
- udp-d-glucuronate + heparan sulfate, precursor 7 → H+ + udp c9h11n2o12p2 + heparan sulfate, precursor 8 in the Golgi apparatus. heparan glucuronyltransferase II, encoded by Ext1 and Ext2.
- udp-n-acetyl-d-glucosamine + heparan sulfate, precursor 8 → H+ + udp c9h11n2o12p2 + heparan sulfate, precursor 9 in the Golgi apparatus. alpha-N-acetylglucosaminyltransferase II, encoded by (Extl3 or Extl1 or Ext1) and Ext2.
- 4 h2o + 4 3'-phosphoadenosine 5'-phosphosulfate; (2r,3s,4r,5r)-5-(6-amino-9h-purin-9-yl)-4-hydroxy-2-({[(sulfonatooxy)phosphinato]oxy}methyl)oxolan-3-yl phosphate + heparan sulfate, precursor 9 → 4 H+ + 4 adenosine 3',5'-bismonophosphate + 4 acetate + heparan sulfate, precursor 10 in the Golgi apparatus. GlcNAc N-deacetylase / N-sulfotransferase, encoded by LOC100758983 or LOC100762108 or Ndst1 or Ndst2.
- heparan sulfate, precursor 10 → heparan sulfate, precursor 11 in the Golgi apparatus. heparosan-N-sulfate-glucuronate 5-epimerase, encoded by Glce.
- 2 3'-phosphoadenosine 5'-phosphosulfate; (2r,3s,4r,5r)-5-(6-amino-9h-purin-9-yl)-4-hydroxy-2-({[(sulfonatooxy)phosphinato]oxy}methyl)oxolan-3-yl phosphate + heparan sulfate, precursor 11 → 2 H+ + 2 adenosine 3',5'-bismonophosphate + heparan sulfate, precursor 12 in the Golgi apparatus. uronyl 2-sulfotransferase, Golgi, encoded by LOC100760748.
- 3 3'-phosphoadenosine 5'-phosphosulfate; (2r,3s,4r,5r)-5-(6-amino-9h-purin-9-yl)-4-hydroxy-2-({[(sulfonatooxy)phosphinato]oxy}methyl)oxolan-3-yl phosphate + heparan sulfate, precursor 12 → 3 H+ + 3 adenosine 3',5'-bismonophosphate + heparan sulfate, precursor 13 in the Golgi apparatus. heparan sulfate 6-sulfotransferase, Golgi apparatus, encoded by Hs6st3 or Hs6st1 or Hs6st2.
- 3'-phosphoadenosine 5'-phosphosulfate; (2r,3s,4r,5r)-5-(6-amino-9h-purin-9-yl)-4-hydroxy-2-({[(sulfonatooxy)phosphinato]oxy}methyl)oxolan-3-yl phosphate + heparan sulfate, precursor 13 → H+ + adenosine 3',5'-bismonophosphate + heparan sulfate, precursor 14 in the Golgi apparatus. heparin-glucosamine 3-O-sulfotransferase, encoded by Hs3st1 or Hs3st2 or LOC100770573 or Hs3st5 or Hs3st6.
- 3'-phosphoadenosine 5'-phosphosulfate; (2r,3s,4r,5r)-5-(6-amino-9h-purin-9-yl)-4-hydroxy-2-({[(sulfonatooxy)phosphinato]oxy}methyl)oxolan-3-yl phosphate + heparan sulfate, precursor 14 → H+ + adenosine 3',5'-bismonophosphate + heparan sulfate, precursor 15 in the Golgi apparatus. heparin-glucosamine 3-O-sulfotransferase, encoded by Hs3st1 or Hs3st2 or LOC100770573 or Hs3st5 or Hs3st6.
- 3'-phosphoadenosine 5'-phosphosulfate; (2r,3s,4r,5r)-5-(6-amino-9h-purin-9-yl)-4-hydroxy-2-({[(sulfonatooxy)phosphinato]oxy}methyl)oxolan-3-yl phosphate + heparan sulfate, precursor 15 → H+ + adenosine 3',5'-bismonophosphate + heparan sulfate proteoglycan in the Golgi apparatus. heparin-glucosamine 3-O-sulfotransferase, encoded by Hs3st1 or Hs3st2 or LOC100770573 or Hs3st5 or Hs3st6.
- udp-d-xylose + protein-linked serine residue (glycosaminoglycan attachment site) → H+ + udp c9h11n2o12p2 + xyl-l-ser (protein) in the endoplasmic reticulum. UDP-xylose:protein xylosyltransferase, endoplasmic reticulum, encoded by Xylt1 or Xylt2 or LOC107980432.

Genes: Csgalnact1, Csgalnact2, Chsy1, Chpf, Chsy3, B3galt6, B4galt7, Glce, Chpf2, Ext1, Ext2, B3gat1, B3gat3, B3gat2, LOC100758983, LOC100762108, Ndst1, Ndst2, Extl3, Extl2, Extl1, Ust, LOC100760748, Hs3st1, Hs3st2, LOC100770573, Hs3st5, Hs3st6, Chst12, Chst14, Chst13, Chst11, Hs6st3, Hs6st1, Hs6st2, Chst7, Xylt1, Xylt2, LOC107980432